glycolysis III (from glucose) in an organism or community that the file does not name
Subsystem of filtered-Reactions.tbl (DriesClose/Validation-PaRMMoSaHN), a genome-scale metabolic model of an organism or community that the file does not name. It holds 38 reactions and 13 genes.

1. 2-phospho-D-glycerate hydro-lyase (phosphoenolpyruvate-forming), EC 4.2.1.11
   2-Phospho-D-glycerate <-> H2O + Phosphoenolpyruvate  (cytosol)
   Genes: BPNJPA_06610 or BPNJPA_13120
   KEGG R00658; MetaNetX MNXR97932

2. ATP:pyruvate 2-O-phosphotransferase, EC 2.7.1.40
   H+ + ADP + Phosphoenolpyruvate -> Pyruvate + ATP  (cytosol)
   Genes: BPNJPA_08920
   KEGG R00200; MetaNetX MNXR103371

3. GTP:pyruvate 2-O-phosphotransferase, EC 2.7.1.40
   H+ + Phosphoenolpyruvate + GDP -> Pyruvate + GTP  (cytosol)
   Genes: BPNJPA_08920
   KEGG R00430; MetaNetX MNXR100460

4. CTP:pyruvate 2-O-phosphotransferase, EC 2.7.1.40
   H+ + Phosphoenolpyruvate + CDP -> Pyruvate + CTP  (cytosol)
   Genes: BPNJPA_08920
   KEGG R00572; MetaNetX MNXR103373

5. CTP:D-fructose-6-phosphate 1-phosphotransferase, EC 2.7.1.11
   CTP + D-fructose-6-phosphate -> H+ + CDP + D-fructose-1,6-bisphosphate  (cytosol)
   Genes: BPNJPA_02180 or BPNJPA_02910
   KEGG R00767; MetaNetX MNXR106674

6. D-fructose-1,6-bisphosphate D-glyceraldehyde-3-phosphate-lyase (glycerone-phosphate-forming), EC 4.1.2.13, 4.1.2.7
   D-fructose-1,6-bisphosphate <-> Glycerone-phosphate + Glyceraldehyde3-phosphate  (cytosol)
   Genes: BPNJPA_01230
   KEGG R01068; MetaNetX MNXR99459

7. D-glyceraldehyde-3-phosphate aldose-ketose-isomerase, EC 5.3.1.1
   Glyceraldehyde3-phosphate <-> Glycerone-phosphate  (cytosol)
   Genes: BPNJPA_06125
   KEGG R01015; MetaNetX MNXR104918

8. Sedoheptulose 1,7-bisphosphate D-glyceraldehyde-3-phosphate-lyase, EC 4.1.2.13, 4.1.2.7
   Sedoheptulose 1,7-bisphosphate <-> Glycerone-phosphate + D-Erythrose4-phosphate  (cytosol)
   Genes: BPNJPA_01230
   KEGG R01829; MetaNetX MNXR99461

9. D-Fructose 1-phosphate D-glyceraldehyde-3-phosphate-lyase, EC 4.1.2.13, 4.1.2.7
   D-fructose-1-phosphate <-> Glycerone-phosphate + D-Glyceraldehyde  (cytosol)
   Genes: BPNJPA_01230
   KEGG R02568; MetaNetX MNXR99460

10. beta-D-fructose-1,6-bisphosphate D-glyceraldehyde-3-phosphate-lyase (glycerone-phosphate-forming), EC 4.1.2.13, 4.1.2.7
   1,6-di-O-phosphonato-beta-D-fructofuranose <-> Glycerone-phosphate + Glyceraldehyde3-phosphate  (cytosol)
   Genes: BPNJPA_01230

11. D-Glyceraldehyde-3-phosphate:NAD+ oxidoreductase(phosphorylating), EC 1.2.1.12
   Phosphate + NAD + Glyceraldehyde3-phosphate <-> H+ + NADH + 1,3-Bisphospho-D-glycerate  (cytosol)
   Genes: BPNJPA_06115
   KEGG R01061; MetaNetX MNXR100040

12. ATP:3-phospho-D-glycerate 1-phosphotransferase, EC 2.7.2.3
   ATP + 3-Phosphoglycerate <-> ADP + 1,3-Bisphospho-D-glycerate  (cytosol)
   Genes: BPNJPA_06120
   KEGG R01512; MetaNetX MNXR102538

13. CTP:Sedoheptulose 7-phosphate 1-phosphotransferase, EC 2.7.1.11
   CTP + Sedoheptulose7-phosphate -> H+ + CDP + Sedoheptulose 1,7-bisphosphate  (cytosol)
   Genes: BPNJPA_02180 or BPNJPA_02910

14. CTP:D-Tagatose 6-phosphate 1-phosphotransferase, EC 2.7.1.11
   CTP + D-Tagatose 6-phosphate -> H+ + CDP + D-Tagatose 1,6-biphosphate  (cytosol)
   Genes: BPNJPA_02180 or BPNJPA_02910
   KEGG R03237; MetaNetX MNXR108039

15. CTP:D-fructose-6-phosphate 1-phosphotransferase, EC 2.7.1.11
   CTP + 6-O-phosphonato-beta-D-fructofuranose -> H+ + CDP + 1,6-di-O-phosphonato-beta-D-fructofuranose  (cytosol)
   Genes: BPNJPA_02180 or BPNJPA_02910

16. UTP:pyruvate 2-O-phosphotransferase, EC 2.7.1.40
   H+ + UDP + Phosphoenolpyruvate -> Pyruvate + UTP  (cytosol)
   Genes: BPNJPA_08920
   KEGG R00659; MetaNetX MNXR103372

17. UTP:D-fructose-6-phosphate 1-phosphotransferase, EC 2.7.1.11
   UTP + D-fructose-6-phosphate -> H+ + UDP + D-fructose-1,6-bisphosphate  (cytosol)
   Genes: BPNJPA_02180 or BPNJPA_02910
   KEGG R00769; MetaNetX MNXR106676

18. UTP:Sedoheptulose 7-phosphate 1-phosphotransferase, EC 2.7.1.11
   UTP + Sedoheptulose7-phosphate -> H+ + UDP + Sedoheptulose 1,7-bisphosphate  (cytosol)
   Genes: BPNJPA_02180 or BPNJPA_02910

19. UTP:D-Tagatose 6-phosphate 1-phosphotransferase, EC 2.7.1.11
   UTP + D-Tagatose 6-phosphate -> H+ + UDP + D-Tagatose 1,6-biphosphate  (cytosol)
   Genes: BPNJPA_02180 or BPNJPA_02910
   KEGG R03238; MetaNetX MNXR108040

20. UTP:D-fructose-6-phosphate 1-phosphotransferase, EC 2.7.1.11
   UTP + 6-O-phosphonato-beta-D-fructofuranose -> H+ + UDP + 1,6-di-O-phosphonato-beta-D-fructofuranose  (cytosol)
   Genes: BPNJPA_02180 or BPNJPA_02910

21. ITP:pyruvate 2-O-phosphotransferase, EC 2.7.1.40
   H+ + Phosphoenolpyruvate + IDP -> Pyruvate + ITP  (cytosol)
   Genes: BPNJPA_08920
   KEGG R00724; MetaNetX MNXR103374

22. ITP:D-fructose-6-phosphate 1-phosphotransferase, EC 2.7.1.11
   ITP + D-fructose-6-phosphate -> H+ + IDP + D-fructose-1,6-bisphosphate  (cytosol)
   Genes: BPNJPA_02180 or BPNJPA_02910
   KEGG R00770; MetaNetX MNXR106677

23. ITP:Sedoheptulose 7-phosphate 1-phosphotransferase, EC 2.7.1.11
   ITP + Sedoheptulose7-phosphate -> H+ + IDP + Sedoheptulose 1,7-bisphosphate  (cytosol)
   Genes: BPNJPA_02180 or BPNJPA_02910

24. ITP:D-Tagatose 6-phosphate 1-phosphotransferase, EC 2.7.1.11
   ITP + D-Tagatose 6-phosphate -> H+ + IDP + D-Tagatose 1,6-biphosphate  (cytosol)
   Genes: BPNJPA_02180 or BPNJPA_02910
   KEGG R03239; MetaNetX MNXR108041

25. ITP:D-fructose-6-phosphate 1-phosphotransferase, EC 2.7.1.11
   ITP + 6-O-phosphonato-beta-D-fructofuranose -> H+ + IDP + 1,6-di-O-phosphonato-beta-D-fructofuranose  (cytosol)
   Genes: BPNJPA_02180 or BPNJPA_02910

26. dATP:pyruvate 2-O-phosphotransferase, EC 2.7.1.40
   H+ + Phosphoenolpyruvate + dADP -> Pyruvate + dATP  (cytosol)
   Genes: BPNJPA_08920
   KEGG R01138; MetaNetX MNXR97145

27. dGTP:pyruvate 2-O-phosphotransferase, EC 2.7.1.40
   H+ + Phosphoenolpyruvate + dGDP -> Pyruvate + dGTP  (cytosol)
   Genes: BPNJPA_08920
   KEGG R01858; MetaNetX MNXR95613

28. NTP:pyruvate O2-phosphotransferase, EC 2.7.1.40
   H+ + Phosphoenolpyruvate + NDP -> Pyruvate + NTP  (cytosol)
   Genes: BPNJPA_08920
   KEGG R02320; MetaNetX MNXR107441

29. D-glucose-6-phosphate aldose-ketose-isomerase, EC 5.3.1.9
   D-glucose-6-phosphate <-> D-fructose-6-phosphate  (cytosol)
   Genes: BPNJPA_03435
   KEGG R00771; MetaNetX MNXR106678

30. ATP:D-fructose-6-phosphate 1-phosphotransferase, EC 2.7.1.11
   ATP + D-fructose-6-phosphate -> H+ + ADP + D-fructose-1,6-bisphosphate  (cytosol)
   Genes: BPNJPA_02180 or BPNJPA_02910
   KEGG R00756; MetaNetX MNXR106666

31. beta-D-Glucose 6-phosphate ketol-isomerase, EC 5.3.1.9
   beta-D-Glucose 6-phosphate <-> D-fructose-6-phosphate  (cytosol)
   Genes: BPNJPA_03435

32. 2-Phospho-D-glycerate 2,3-phosphomutase, EC 5.4.2.12
   2-Phospho-D-glycerate <-> 3-Phosphoglycerate  (cytosol)
   Genes: BPNJPA_06155
   KEGG R01518; MetaNetX MNXR102547

33. ATP:Sedoheptulose 7-phosphate 1-phosphotransferase, EC 2.7.1.11
   ATP + Sedoheptulose7-phosphate -> H+ + ADP + Sedoheptulose 1,7-bisphosphate  (cytosol)
   Genes: BPNJPA_02180 or BPNJPA_02910
   KEGG R01843; MetaNetX MNXR102510

34. alpha-D-Glucose 6-phosphate ketol-isomerase, EC 5.3.1.9
   D-glucose-6-phosphate <-> beta-D-Glucose 6-phosphate  (cytosol)
   Genes: BPNJPA_03435

35. ATP:D-tagatose-6-phosphate 1-phosphotransferase, EC 2.7.1.11
   ATP + D-Tagatose 6-phosphate -> H+ + ADP + D-Tagatose 1,6-biphosphate  (cytosol)
   Genes: BPNJPA_02180 or BPNJPA_02910 or BPNJPA_05900 or BPNJPA_12305
   KEGG R03236; MetaNetX MNXR102509

36. 3-Phospho-D-erythronate hydro-lyase, EC 4.2.1.11
   3-Phospho-D-erythronate <-> H2O + Phosphoenol-4-deoxy-3-tetrulosonate  (cytosol)
   Genes: BPNJPA_06610 or BPNJPA_13120
   KEGG R04206; MetaNetX MNXR108733

37. alpha-D-Glucose 6-phosphate ketol-isomerase, EC 5.3.1.9
   6-O-phosphonato-alpha-D-glucopyranose <-> 6-O-phosphonato-beta-D-fructofuranose  (cytosol)
   Genes: BPNJPA_03435

38. ATP:D-fructose-6-phosphate 1-phosphotransferase, EC 2.7.1.11
   ATP + 6-O-phosphonato-beta-D-fructofuranose -> H+ + ADP + 1,6-di-O-phosphonato-beta-D-fructofuranose  (cytosol)
   Genes: BPNJPA_02180 or BPNJPA_02910